Organism: Homo sapiens
Category: Metabolic

## Description
A triglyceride (TG, triacylglycerol, TAG, or triacylglyceride) is an ester derived from glycerol and three fatty acids. Triglycerides are the main constituents of body fat in humans and other animals, as well as vegetable fat. They are also present in the blood to enable the bidirectional transference of adipose fat and blood glucose from the liver, and are a major component of human skin oils. (Wikipedia) De novo biosynthesis of triglycerides is also known as the phosphatidic acid pathway, and it is mainly associated with the liver and adipose tissue. All membrane-localized enzymes are coloured dark green in the image. First, dihydroxyacetone phosphate (or glycerone phosphate) from glycolysis is used by the cytosolic enzyme glycerol-3-phosphate dehydrogenase [NAD(+)] to synthesize sn-glycerol 3-phosphate. Second, the mitochondrial outer membrane enzyme glycerol-3-phosphate acyltransferase esterifies an acyl-group to the sn-1 position of sn-glycerol 3-phosphate to form 1-acyl-sn-glycerol 3-phosphate (lysophosphatidic acid or LPA). The next three steps are localized to the endoplasmic reticulum membrane. The enzyme 1-acyl-sn-glycerol-3-phosphate acyltransferase converts LPA into phosphatidic acid (1,2-diacyl-sn-glycerol 3-phosphate) by esterifying an acyl-group to the sn-2 position of the glycerol backbone. Next, magnesium-dependent phosphatidate phosphatase catalyzes the conversion of phosphatidic acid into diacylglycerol. Last, the enzyme diacylglycerol O-acyltransferase synthesizes triacylglycerol from diacylglycerol and a fatty acyl-CoA.

## Steps
1. NADH + Dihydroxyacetone phosphate + Hydrogen Ion => NAD + Glycerol 3-phosphate; catalyst: Glycerol-3-phosphate dehydrogenase [NAD(+)], cytoplasmic (GPD1)
2. Docosanoyl-CoA + Glycerol 3-phosphate => Coenzyme A + LPA(22:0/0:0); catalyst: Glycerol-3-phosphate acyltransferase 1, mitochondrial (GPAM)
3. Anteisopentadecanoyl-CoA + LPA(22:0/0:0) => Coenzyme A + PA(22:0/a-15:0); catalyst: 1-acyl-sn-glycerol-3-phosphate acyltransferase alpha (AGPAT1)
4. Water + PA(22:0/a-15:0) => DG(22:0/a-15:0/0:0) + Phosphate; catalyst: Phosphatidate phosphatase LPIN1 (LPIN1)
5. Stearoyl-CoA + DG(22:0/a-15:0/0:0) => Coenzyme A + TG(22:0/a-15:0/18:0); catalyst: Diacylglycerol O-acyltransferase 1 (DGAT1)

## Linked pathways
Glycolysis via Dihydroxyacetone phosphate

## Proteins
Glycerol-3-phosphate acyltransferase 1, mitochondrial (GPAM, Q9HCL2); Glycerol-3-phosphate dehydrogenase [NAD(+)], cytoplasmic (GPD1, P21695); 1-acyl-sn-glycerol-3-phosphate acyltransferase alpha (AGPAT1, Q99943); Diacylglycerol O-acyltransferase 1 (DGAT1, O75907); Phosphatidate phosphatase LPIN1 (LPIN1, Q14693)

## Metabolites
Anteisopentadecanoyl-CoA; Coenzyme A; DG(22:0/a-15:0/0:0); Dihydroxyacetone phosphate; Docosanoyl-CoA; Glycerol 3-phosphate; Hydrogen Ion; LPA(22:0/0:0); NAD; NADH; PA(22:0/a-15:0); Phosphate; Stearoyl-CoA; TG(22:0/a-15:0/18:0); Water

## References
PMID 18238778, PMID 21873652, PMID 16214399, PMID 8944226, PMID 24549054, PMID 7772607, PMID 14702039, PMID 17974005

Pathway: De Novo Triacylglycerol Biosynthesis TG(22:0/a-15:0/18:0) (SMP0036370, PW037272)